AGORA2 Vagococcus fluvialis bH819: Exchange/demand reaction
Organism: Vagococcus fluvialis bH819
125 reactions and 113 genes.

- ATP + H2O → ADP + H+ + phosphate in the cytosol. Demand for ATP, Cytosolic, no gene assigned.
- → DNA replication in the cytosol. DNA replication, encoded by FM121_RS06490 and unknown gene and (FM121_RS12290 or FM121_RS11635) and FM121_RS12675 and FM121_RS10460 and FM121_RS12350 and FM121_RS12670 and FM121_RS07335 and unknown gene and FM121_RS12695 and FM121_RS05985 and FM121_RS11540 and FM121_RS12410 and FM121_RS12355 and FM121_RS12690 and FM121_RS07205 and FM121_RS07340 and FM121_RS06615 and FM121_RS09325 and FM121_RS07130 and FM121_RS07125 and FM121_RS06090 and FM121_RS10435.
- → Protein biosynthesis in the cytosol. Protein biosynthesis, encoded by FM121_RS02125 and FM121_RS03730 and FM121_RS02195 and FM121_RS02210 and FM121_RS02170 and FM121_RS05850 and FM121_RS02180 and FM121_RS02215 and FM121_RS11795 and FM121_RS02155 and FM121_RS05475 and FM121_RS09335 and unknown gene and FM121_RS07330 and FM121_RS06080 and FM121_RS02255 and FM121_RS02115 and FM121_RS12700 and FM121_RS02130 and FM121_RS07375 and FM121_RS06590 and FM121_RS11595 and FM121_RS12825 and FM121_RS03955 and FM121_RS02245 and (FM121_RS01690 or FM121_RS08515) and FM121_RS02135 and FM121_RS02240 and FM121_RS07325 and FM121_RS11545 and FM121_RS01120 and FM121_RS11425 and FM121_RS04640 and FM121_RS02225 and FM121_RS08370 and FM121_RS02235 and FM121_RS08040 and FM121_RS12060 and FM121_RS02250 and FM121_RS06045 and FM121_RS09595 and FM121_RS02200 and FM121_RS04885 and FM121_RS02205 and FM121_RS12065 and FM121_RS04850 and FM121_RS06585 and FM121_RS02165 and FM121_RS02280 and FM121_RS09330 and FM121_RS08365 and (FM121_RS05015 or FM121_RS11435) and FM121_RS09320 and FM121_RS02160 and FM121_RS08245 and FM121_RS10575 and FM121_RS11820 and FM121_RS13900 and FM121_RS02175 and FM121_RS04890 and FM121_RS06545 and FM121_RS02190 and (FM121_RS03430 or FM121_RS02185) and FM121_RS04880 and FM121_RS04320 and FM121_RS12725 and FM121_RS02085 and FM121_RS07195 and FM121_RS02090 and FM121_RS02230 and FM121_RS03975 and FM121_RS03725 and FM121_RS08270 and FM121_RS02220 and FM121_RS07320 and FM121_RS02275 and FM121_RS04840.
- → RNA transcription in the cytosol. RNA transcription, encoded by FM121_RS12705 and FM121_RS06400 and FM121_RS03670 and FM121_RS08580 and FM121_RS06620 and unknown gene and FM121_RS11650 and (FM121_RS08585 or FM121_RS01300) and unknown gene and FM121_RS11815 and FM121_RS02120 and FM121_RS05990 and FM121_RS03675.
Boundary reactions, cytosol, leaves the system: 4-Hydroxy-benzyl alcohol; 5-deoxyribose; Hydroquinone.
Boundary reactions, extracellular space, both ways: 1,2-Diacyl-sn-glycerol (dioctadecanoyl, n-C18:0); meso-2,6-Diaminoheptanedioate; Acetate; Acetaldehyde; N-acetyl-D-glucosamine; Adenosylcobalamin; L-alanyl-L-aspartate; L-alanyl-L-glutamine; L-alanyl-L-glutamate; L-alanylglycine; L-alanyl-L-histidine; L-alanyl-L-leucine; L-alanyl-L-threonine; Allantoin; L-arabinose; Arbutin; L-arginine; Arsenobetaine; L-asparagine; Biotin; calcium(2+); Cob(I)alamin; Cob(II)alamin; Cadmium; cellobiose; L-cysteinylglycine; Choline; Choline sulfate; Chloride; Carbon dioxide; Co2+; L-Carnitine; crotonobetaine; Cu2+; Dextrin; 2-deoxy-D-ribose; Ethanolamine; Ethanol; Fe2+; Fe3+; Ferrichrome; Folate; Formate; D-Fructose; galactitol; D-Glucosamine; gamma-butyrobetaine; D-glucose; L-glutamine; Glycyl-L-asparagine; Glycyl-L-aspartate; glycine betaine; Glycerol; Gly-Cys; Glycyl-L-glutamine; Glycyl-L-glutamate; Glycylleucine; Glycyl-L-methionine; Glycylphenylalanine; Glycylproline; Glycyl-L-tyrosine; proton; Water; Hg2+; L-histidine; Hypoxanthine; L-isoleucine; potassium; D-lactate; L-lactate; Lactose; L-leucine; L-lysine; Maltose; Maltohexaose; maltotriose; D-Mannose; D-Methionine; L-methionine; L-methionyl-L-alanine; L-methionine-R-sulfoxide; L-Methionine Sulfoxide; magnesium; Mn2+; D-Mannitol; Menaquinone 7; Sodium; Ammonium; NMN; Nitrite; O2; Ornithine; Lead; L-phenylalanine; Protoheme; hydrogenphosphate; (R)-Pantothenate; Putrescine; Ubiquinone-8; D-ribose; Riboflavin; Salicin; D-glucitol; L-serine; Siroheme; sulfate; Spermidine; Succinate; Sucrose; Thiamin; Trehalose; L-tryptophan; L-tyrosine; uracil; L-valine; Zinc.
Boundary reactions, cytosol, both ways: Produced biomass; Peptidoglycan polymer (n-1 subunits).